A KEGG organism pathway
Organism: Clostridium beijerinckii NCIMB 14988 (Prokaryotes > Bacteria > Clostridia > Clostridium)
Derived from the reference map by orthology, which does not show that the pathway is active here.

Reaction sequence 1 (genes listed for only part of it)
(1) D-Glucose 1-phosphate => UDP-glucose. UTP + D-Glucose 1-phosphate <=> Diphosphate + UDP-glucose (R00289, EC 2.7.7.9). Catalysed by UTP--glucose-1-phosphate uridylyltransferase: LF65_01159, LF65_01213, LF65_01867, LF65_05161.
(2) UDP-glucose => Amylose. Reaction R00292. No gene is listed for this step.
(3) From the substrate of step 1: D-Glucose 1-phosphate => ADP-glucose. ATP + D-Glucose 1-phosphate <=> Diphosphate + ADP-glucose (R00948, EC 2.7.7.27). Catalysed by glucose-1-phosphate adenylyltransferase: LF65_07035, glgC (LF65_07040).
(4) ADP-glucose => Amylose. ADP-glucose + Amylose <=> ADP + Amylose (R02421, EC 2.4.1.21). Catalysed by starch synthase: LF65_07055.
(5) Amylose <=> Starch (R02110, EC 2.4.1.18). Catalysed by 1,4-alpha-glucan branching enzyme: LF65_07060.

Reaction sequence 2
(1) Starch => D-Glucose 1-phosphate. Starch + Orthophosphate <=> Amylose + D-Glucose 1-phosphate (R02111, EC 2.4.1.1). Catalysed by glycogen phosphorylase: LF65_00303, LF65_00952, LF65_07050; 4-alpha-glucanotransferase: LF65_00272, LF65_00951; pullulanase: LF65_04642.
(2) D-Glucose 1-phosphate <=> D-Glucose 6-phosphate (R08639, EC 5.4.2.2). Catalysed by phosphoglucomutase: LF65_01035.

Further reactions
Starch => Maltodextrin. Starch + n H2O <=> (n+1) Maltodextrin (R11261, EC 3.2.1.68). Catalysed by isoamylase: LF65_03062.
D-Glucose 1-phosphate => CDP-glucose. CTP + D-Glucose 1-phosphate <=> Diphosphate + CDP-glucose (R00956, EC 2.7.7.33). Catalysed by glucose-1-phosphate cytidylyltransferase: LF65_02934.
D-Glucose => D-Glucose 6-phosphate. ATP + D-Glucose <=> ADP + D-Glucose 6-phosphate (R00299, EC 2.7.1.2). Catalysed by glucokinase: LF65_04294, LF65_05089, LF65_05502.
D-Glucose 6-phosphate <=> D-Fructose 6-phosphate (R00771, EC 5.3.1.9). Catalysed by glucose-6-phosphate isomerase: LF65_00376.
alpha,alpha'-Trehalose 6-phosphate => D-Glucose + D-Glucose 6-phosphate. H2O + alpha,alpha'-Trehalose 6-phosphate <=> D-Glucose + D-Glucose 6-phosphate (R00837, EC 3.2.1.122, 3.2.1.93). Catalysed by trehalose-6-phosphate hydrolase: LF65_03215; maltose-6'-phosphate glucosidase: LF65_05242, LF65_05354, LF65_05636.
alpha,alpha-Trehalose => alpha,alpha'-Trehalose 6-phosphate. alpha,alpha-Trehalose + Protein N(pi)-phospho-L-histidine <=> alpha,alpha'-Trehalose 6-phosphate + Protein histidine (R02780, EC 2.7.1.201). Catalysed by sugar PTS system EIIA component: LF65_05433, LF65_05635; trehalose PTS system EIIBC or EIIBCA component: LF65_03216.
Cellobiose => D-Glucose. Cellobiose + H2O <=> 2 D-Glucose (R00306, EC 3.2.1.21). Catalysed by beta-glucosidase: LF65_01627, LF65_01641, LF65_04257, LF65_04525, LF65_05212, LF65_05592; beta-glucosidase: LF65_01604, LF65_04298.
Cellobiose => 6-Phospho-beta-D-glucosyl-(1,4)-D-glucose. Protein N(pi)-phospho-L-histidine + Cellobiose <=> Protein histidine + 6-Phospho-beta-D-glucosyl-(1,4)-D-glucose (R11172, EC 2.7.1.205). Catalysed by cellobiose PTS system EIIA component: LF65_00438, LF65_00783, LF65_01011, LF65_01589, LF65_02821, LF65_04295, LF65_05065, LF65_05179, LF65_05183, LF65_05223; cellobiose PTS system EIIB component: LF65_00784, LF65_00833, LF65_01010, LF65_01588, LF65_02475, LF65_02818, LF65_04296, LF65_05066, LF65_05178, LF65_05182, LF65_05222; cellobiose PTS system EIIC component: LF65_00785.
6-Phospho-beta-D-glucosyl-(1,4)-D-glucose => D-Glucose 6-phosphate + D-Glucose. 6-Phospho-beta-D-glucosyl-(1,4)-D-glucose + H2O <=> D-Glucose + D-Glucose 6-phosphate (R00839, EC 3.2.1.86). Catalysed by 6-phospho-beta-glucosidase: LF65_02820, LF65_04543, LF65_05208; 6-phospho-beta-glucosidase: LF65_00758, LF65_01587, LF65_02644, LF65_03757, LF65_04485, LF65_05053, LF65_05088, LF65_05186, LF65_05206, LF65_05382.
Cellodextrin => Cellobiose + D-Glucose. Cellodextrin + (n-2) H2O <=> (n-2) D-Glucose + Cellobiose (R02887, EC 3.2.1.21). Catalysed by beta-glucosidase: LF65_01627, LF65_01641, LF65_04257, LF65_04525, LF65_05212, LF65_05592; beta-glucosidase: LF65_01604, LF65_04298.
Starch <=> Dextrin + Maltose (R02112, EC 3.2.1.1, 3.2.1.133). Catalysed by alpha-amylase: LF65_00739; cyclomaltodextrinase / maltogenic alpha-amylase / neopullulanase: LF65_04643, LF65_07045.
Maltose => D-Glucose. Maltose + H2O <=> 2 D-Glucose (R00028, EC 3.2.1.20). Catalysed by alpha-glucosidase: LF65_03195, LF65_05190, LF65_05192.
Maltose => Maltose 6'-phosphate. Protein N(pi)-phospho-L-histidine + Maltose <=> Protein histidine + Maltose 6'-phosphate (R04111, EC 2.7.1.208). Catalysed by alpha-glucoside PTS system EIICB component: LF65_05243, LF65_05355; sugar PTS system EIIA component: LF65_05433, LF65_05635; maltose/glucose PTS system EIICB component: LF65_05637.
Maltose 6'-phosphate => D-Glucose + D-Glucose 6-phosphate. H2O + Maltose 6'-phosphate <=> D-Glucose + D-Glucose 6-phosphate (R00838, EC 3.2.1.122). Catalysed by maltose-6'-phosphate glucosidase: LF65_05242, LF65_05354, LF65_05636.
Maltose => D-Glucose + Amylose. Amylose + n D-Glucose <=> n Maltose (R05196, EC 2.4.1.25). Catalysed by 4-alpha-glucanotransferase: LF65_00272, LF65_00951.
Dextrin => D-Glucose. Dextrin + H2O <=> D-Glucose + Dextrin (R01791, EC 3.2.1.10). Catalysed by oligo-1,6-glucosidase: LF65_03194.
Cyclomaltodextrin => Maltodextrin. Cyclomaltodextrin + H2O <=> Maltodextrin (R03122, EC 3.2.1.54). Catalysed by cyclomaltodextrinase / maltogenic alpha-amylase / neopullulanase: LF65_04643, LF65_07045.
Maltodextrin => Maltose. Maltodextrin + H2O <=> Maltose (R11262, EC 3.2.1.1, 3.2.1.133). Catalysed by alpha-amylase: LF65_00739; cyclomaltodextrinase / maltogenic alpha-amylase / neopullulanase: LF65_04643, LF65_07045.
Sucrose => D-Glucose + D-Fructose. Sucrose + H2O <=> D-Fructose + D-Glucose (R00801, EC 3.2.1.10, 3.2.1.20, 3.2.1.26). Catalysed by oligo-1,6-glucosidase: LF65_03194; alpha-glucosidase: LF65_03195, LF65_05190, LF65_05192; beta-fructofuranosidase: LF65_04366, LF65_04375, LF65_05435, LF65_05628.
D-Fructose => D-Fructose 6-phosphate. ATP + D-Fructose <=> ADP + D-Fructose 6-phosphate (R00760, EC 2.7.1.4). Catalysed by fructokinase: LF65_04365, LF65_04374, LF65_05434, LF65_05627.
Sucrose <=> D-Fructose + D-Glucose 1-phosphate. Sucrose + Orthophosphate <=> D-Fructose + D-Glucose 1-phosphate (R00803, EC 2.4.1.7). Catalysed by sucrose phosphorylase: LF65_04367.
Sucrose => Sucrose 6-phosphate. Sucrose + Protein N(pi)-phospho-L-histidine <=> Sucrose 6-phosphate + Protein histidine (R00811, EC 2.7.1.211). Catalysed by sucrose PTS system EIIBCA or EIIBC component: LF65_02082, LF65_05437, LF65_05630.
Sucrose 6-phosphate => D-Fructose + D-Glucose 6-phosphate. Sucrose 6-phosphate + H2O <=> D-Fructose + D-Glucose 6-phosphate (R03921, EC 3.2.1.26). Catalysed by beta-fructofuranosidase: LF65_04366, LF65_04375, LF65_05435, LF65_05628.
Isomaltose => D-Glucose. Isomaltose + H2O <=> alpha-D-Glucose + D-Glucose (R01718, EC 3.2.1.10). Catalysed by oligo-1,6-glucosidase: LF65_03194.
beta-D-Glucoside => D-Glucose. beta-D-Glucoside + H2O <=> D-Glucose + ROH (R03527, EC 3.2.1.21). Catalysed by beta-glucosidase: LF65_01627, LF65_01641, LF65_04257, LF65_04525, LF65_05212, LF65_05592; beta-glucosidase: LF65_01604, LF65_04298.

Name of this pathway: Starch and sucrose metabolism - Clostridium beijerinckii NCIMB 14988
KEGG pathway cbei00500
Class: Metabolism > Carbohydrate metabolism

Modules complete in this genome
Glycogen degradation, glycogen => glucose-6P (M00855)
Glycogen biosynthesis, glucose-1P => glycogen/starch (M00854)
